One subsystem of Rectum.out.p_ctg.gfa.seq.fa.len.circular.fa.122 (ParkinsonLab/ChickenGIT_modeling), a genome-scale metabolic model of an organism or community that the file does not name: 3 reactions and 1 gene.

reaction | equation | compartment | EC | gene rule | PMID
3-oxoadipate:NAD+ oxidoreductase | H+ + NADH + Maleylacetate => NAD + 3-Oxoadipate | cytosol | 1.3.1.32 | Rectum_out_p_ctg_gfa_seq_fa_len_circular_1019303_1017888 | -
3-oxoadipate:NADP+ oxidoreductase | H+ + NADPH + Maleylacetate => NADP + 3-Oxoadipate | cytosol | 1.3.1.32 | Rectum_out_p_ctg_gfa_seq_fa_len_circular_1019303_1017888 | -
maleylacetate reductase | H+ + NADH + 5-Methylmaleylacetate => NAD + 2-Methyl-3-oxoadipate | cytosol | 1.3.1.32 | Rectum_out_p_ctg_gfa_seq_fa_len_circular_1019303_1017888 | -

Subsystem: 3-chlorocatechol degradation I (ortho)